One subsystem of AGORA2 Escherichia coli PA33, a genome-scale metabolic model of Escherichia coli PA33, version 2.01: 33 reactions and 42 genes.

reaction | equation | compartment | EC | gene rule | PMID
6-phospho-beta-glucosidase | H2O + Salicin 6-phosphate -> 2-(Hydroxymethyl)phenol + D-Glucose 6-phosphate | cytosol | 3.2.1.86 | ECPA33_RS07620 | -
alpha-D-Glucose 6-phosphate ketol-isomerase | D-Glucose 6-phosphate <-> beta-D-glucose 6-phosphate | cytosol | 5.3.1.9 | ECPA33_RS01960 | -
beta-D-Glucose 6-phosphate ketol-isomerase | beta-D-glucose 6-phosphate <-> D-Fructose 6-phosphate | cytosol | 5.3.1.9 | ECPA33_RS01960 | -
Phosphofructokinase | ATP + D-Fructose 6-phosphate -> ADP + D-Fructose 1,6-bisphosphate + H+ | cytosol | 2.7.1.11 | 1005504.3.2271_23.peg or 1005504.3.4717_22.peg | -
Fructose-Bisphosphate Aldolase | D-Fructose 1,6-bisphosphate <-> Dihydroxyacetone phosphate + Glyceraldehyde 3-phosphate | cytosol | 4.1.2.13 | 1005504.3.2739_4.peg or 1005504.3.3655_5.peg or 1005504.3.4221_5.peg | -
Triose-Phosphate Isomerase | Dihydroxyacetone phosphate <-> Glyceraldehyde 3-phosphate | cytosol | 5.3.1.1 | 1005504.3.4721_45.peg | -
Glyceraldehyde-3-Phosphate Dehydrogenase | Glyceraldehyde 3-phosphate + NAD+ + phosphate <-> 3-Phospho-D-glyceroyl phosphate + H+ + NADH | cytosol | 1.2.1.12, 1.2.1.59 | ECPA33_RS15640 or ECPA33_RS13555 | -
Acylphosphatase | 3-Phospho-D-glyceroyl phosphate + H2O -> 3-Phospho-D-glycerate + H+ + phosphate | cytosol | 3.6.1.7 | ECPA33_RS19640 | -
Phosphoglycerate Kinase | 3-Phospho-D-glycerate + ATP <-> 3-Phospho-D-glyceroyl phosphate + ADP | cytosol | 2.7.2.3 | 1005504.3.3656_30.peg | -
Phosphoglycerate Mutase | D-Glycerate 2-phosphate <-> 3-Phospho-D-glycerate | cytosol | 5.4.2.1, 5.4.2.11, 5.4.2.12 | 1005504.3.4374_34.peg or 1005504.3.5199_33.peg or 1005504.3.849_33.peg | -
Fructose-Bisphosphatase | D-Fructose 1,6-bisphosphate + H2O -> D-Fructose 6-phosphate + phosphate | cytosol | 3.1.3.11 | 1005504.3.3665_10.peg or 1005504.3.4727_10.peg or 1005504.3.5047_8.peg | -
Glucose-6-Phosphate Isomerase | D-Glucose 6-phosphate <-> D-Fructose 6-phosphate | cytosol | 5.3.1.9 | 1005504.3.4829_27.peg | -
phosphoglucomutase | beta D-Glucose 1-phosphate <-> beta-D-glucose 6-phosphate | cytosol | 5.4.2.2 | ECPA33_RS15965 | -
Phosphoglucomutase | D-Glucose 1-phosphate <-> D-Glucose 6-phosphate | cytosol | 5.4.2.2, 5.4.2.5, 5.4.2.8 | ECPA33_RS21250 | -
Salicin 6 phosphate glucohydrolase | H2O + Salicin 6-phosphate -> 2-(Hydroxymethyl)phenol + beta-D-glucose 6-phosphate | cytosol | 3.2.1.86 | ECPA33_RS08545 or ECPA33_RS07620 | -
Arbutin 6-phosphate glucohydrolase | Arbutin 6-phosphate + H2O -> D-Glucose 6-phosphate + Hydroquinone | cytosol | 3.2.1.86 | ECPA33_RS07620 | -
Arbutin 6-phosphate glucohydrolase | Arbutin 6-phosphate + H2O -> beta-D-glucose 6-phosphate + Hydroquinone | cytosol | 3.2.1.86 | ECPA33_RS08545 or ECPA33_RS07620 | -
Acetyl Coenzyme A Synthetase | Acetate + ATP + CoA -> Acetyl-CoA + AMP + Diphosphate | cytosol | 6.2.1.1 | ECPA33_RS01735 | -
pyruvate dehydrogenase (dihydrolipoamide) reversible | S-Acetyldihydrolipoamide + CoA <-> Acetyl-CoA + dihydrolipoamide | cytosol | 2.3.1.12 | ECPA33_RS24130 | -
pyruvate dehydrogenase (dihydrolipoamide dehydrogenase) | dihydrolipoamide + NAD+ -> H+ + lipoamide + NADH | cytosol | 1.8.1.4 | ECPA33_RS24125 or ECPA33_RS24125 or ECPA33_RS23075 | -
alcohol dehydrogenase (ethanol) | Ethanol + NAD+ <-> Acetaldehyde + H+ + NADH | cytosol | 1.1.1.1, 1.1.1.71 | ECPA33_RS00790 or ECPA33_RS04265 or ECPA33_RS22925 or ECPA33_RS16825 or ECPA33_RS15355 | -
6-phospho-beta-glucosidase | 6-Phospho-beta-D-glucosyl-(1,4)-D-glucose + H2O -> D-Glucose 6-phosphate + D-glucose | cytosol | 3.2.1.86 | ECPA33_RS07620 | -
aldose 1-epimerase (glucose), reversible | beta D-glucose <-> D-glucose | cytosol | 5.1.3.3 | ECPA33_RS20910 | -
Hexokinase (D-Glucose:ATP) | ATP + D-glucose -> ADP + D-Glucose 6-phosphate + H+ | cytosol | 2.7.1.1, 2.7.1.2 | ECPA33_RS09935 | -
Enolase | D-Glycerate 2-phosphate <-> H2O + Phosphoenolpyruvate | cytosol | 4.2.1.11 | 1005504.3.3489_3.peg | -
Pyruvate Kinase | ADP + H+ + Phosphoenolpyruvate -> ATP + Pyruvate | cytosol | 2.7.1.40 | 1005504.3.2222_36.peg or 1005504.3.2414_36.peg | -
L-Lactate Dehydrogenase | L-lactate + NAD+ <-> H+ + NADH + Pyruvate | cytosol | 1.1.1.27 | ECPA33_RS04180 | -
phosphoenolpyruvate synthase | ATP + H2O + Pyruvate -> AMP + 2 H+ + Phosphoenolpyruvate + phosphate | cytosol | 2.7.9.2 | ECPA33_RS13940 | -
fructose-1-phosphate kinase | ATP + D-Fructose 1-phosphate -> ADP + D-Fructose 1,6-bisphosphate + H+ | cytosol | 2.7.1.56 | ECPA33_RS11150 and unknown gene | -
Glucose-1-phosphatase, irreversible | D-Glucose 1-phosphate + H2O -> D-glucose + phosphate | cytosol | - | ECPA33_RS19090 | -
glucose-1-phosphate adenylyltransferase | ATP + D-Glucose 1-phosphate + H+ -> ADP alpha-D-glucoside(2-) + Diphosphate | cytosol | 2.7.7.27 | ECPA33_RS05215 and unknown gene | -
ATPD-glucose 6-phosphotransferase | ATP + beta D-glucose -> ADP + beta-D-glucose 6-phosphate + H+ | cytosol | 2.7.1.1 | ECPA33_RS09935 | -
Phosphofructokinase | ATP + D-Tagatose 6-phosphate -> ADP + H+ + D-Tagatose 1,6-biphosphate | cytosol | 2.7.1.11 | (ECPA33_RS11150 and unknown gene) or ECPA33_RS02520 | -

Subsystem: Glycolysis/gluconeogenesis